3-chlorotoluene degradation II in an organism or community that the file does not name
Subsystem of SRR22360822_bin.19 (ParkinsonLab/Chicken_microbiome), a genome-scale metabolic model of an organism or community that the file does not name. It holds 6 reactions and 1 gene.

reaction | equation | compartment | EC | gene rule | PMID
rxn00957_c0: 4-hydroxybenzaldehyde:NAD+ oxidoreductase | H2O + NAD + p-Hydroxybenzaldehyde <-> 2 H+ + NADH + 4-Hydroxybenzoate | cytosol | 1.2.1.28 | k141_158115_2997_1735 | -
rxn01032_c0: Benzaldehyde:NAD+ oxidoreductase | H2O + NAD + Benzaldehyde <-> 2 H+ + NADH + Benzoate | cytosol | 1.2.1.28 | k141_158115_2997_1735 | -
rxn03601_c0: p-Methylbenzaldehyde:NADP+ oxidoreductase | H2O + NADP + p-Tolualdehyde <-> 2 H+ + NADPH + Toluate | cytosol | 1.2.1.7 | k141_158115_2997_1735 | -
rxn03934_c0: rxn03934 | H2O + NADP + o-Tolualdehyde <-> 2 H+ + NADPH + o-Toluate | cytosol | 1.2.1.7 | k141_158115_2997_1735 | -
rxn03935_c0: rxn03935 | H2O + NADP + m-Tolualdehyde <-> 2 H+ + NADPH + m-toluate | cytosol | 1.2.1.7 | k141_158115_2997_1735 | -
rxn07482_c0: 3-hydroxybenzaldehyde:NAD+ oxidoreductase | H2O + NAD + 3-Hydroxybenzaldehyde <-> 2 H+ + NADH + 3-Hydroxybenzoate | cytosol | 1.2.1.28 | k141_158115_2997_1735 | -